AGORA2 Bacillus cereus BAG1X2 3: Bile acid metabolism
Organism: Bacillus cereus BAG1X2 3
3 reactions and 40 genes.

- Glycodeoxycholic Acid + H2O => deoxycholic acid + Glycine + H+ in the extracellular space. Glycodeoxycholate hydrolysis by bile salt hydrolase (EC 3.5.1.24), encoded by WP_016081828.1 or WP_043315772.1 or WP_016081517.1 or ICM_RS25520 or WP_016079729.1 or WP_016080733.1 or WP_016080623.1 or ICM_RS01540 or WP_016080648.1 or ICM_RS07720 or WP_016082699.1 or ICM_RS14280 or ICM_RS22700 or ICM_RS00385 or WP_016083894.1 or ICM_RS00485 or WP_016082689.1 or ICM_RS01610 or ICM_RS20225 or ICM_RS14920 or ICM_RS08055 or WP_016084360.1 or ICM_RS29990 or ICM_RS22900 or WP_016081740.1 or WP_016081779.1 or ICM_RS31725 or WP_016081279.1 or WP_016083105.1 or ICM_RS12875 or WP_016083642.1 or WP_016081455.1 or WP_016080037.1 or WP_001240655.1 or ICM_RS28650 or WP_016079603.1 or WP_016083304.1 or WP_016081280.1 or ICM_RS09950.
- 3alpha,7alpha,12alpha,24-Tetrahydroxy-5beta-cholestanoyl-CoA + NAD+ <=> 3alpha,7alpha,12alpha-trihydroxy-24-oxo-5beta-cholestan-26-oyl-CoA(4-) + H+ + NADH in the cytosol. rxn03289, encoded by ICM_RS21890.
- H2O + Taurodeoxycholic acid => deoxycholic acid + Taurine in the extracellular space. Taurodeoxycholate hydrolysis by bile salt hydrolase (EC 3.5.1.24), encoded by ICM_RS22700 or ICM_RS00385 or WP_016080648.1 or ICM_RS07720 or WP_016082699.1 or ICM_RS14280 or ICM_RS08055 or ICM_RS00485 or WP_016083894.1 or WP_016082689.1 or ICM_RS01610 or ICM_RS20225 or ICM_RS14920 or WP_016081517.1 or WP_016081828.1 or WP_043315772.1 or WP_016080623.1 or ICM_RS01540 or ICM_RS25520 or WP_016080733.1 or WP_016079729.1 or WP_016081455.1 or WP_016080037.1 or WP_001240655.1 or ICM_RS28650 or WP_016079603.1 or WP_016083642.1 or WP_016081280.1 or ICM_RS09950 or WP_016083304.1 or WP_016084360.1 or ICM_RS29990 or WP_016081740.1 or ICM_RS31725 or WP_016081779.1 or WP_016081279.1 or WP_016083105.1 or ICM_RS12875 or ICM_RS22900.

Genes: WP_016081828.1, WP_043315772.1, WP_016081517.1, ICM_RS25520, WP_016079729.1, WP_016080733.1, WP_016080623.1, ICM_RS01540, WP_016080648.1, ICM_RS07720, WP_016082699.1, ICM_RS14280, ICM_RS22700, ICM_RS00385, WP_016083894.1, ICM_RS00485, WP_016082689.1, ICM_RS01610, ICM_RS20225, ICM_RS14920, ICM_RS08055, WP_016084360.1, ICM_RS29990, ICM_RS22900, WP_016081740.1, WP_016081779.1, ICM_RS31725, WP_016081279.1, WP_016083105.1, ICM_RS12875, WP_016083642.1, WP_016081455.1, WP_016080037.1, WP_001240655.1, ICM_RS28650, WP_016079603.1, WP_016083304.1, WP_016081280.1, ICM_RS09950, ICM_RS21890